One subsystem of bin32.fa_assembly.RAST.mdl (vicru93/Community-scale-metabolic-modelling-in-AD), a genome-scale metabolic model of an organism or community that the file does not name: 11 reactions and 16 genes.
The model file names no subsystems; reactions are grouped by the subsystem or pathway that their identifiers have in BiGG, VMH, KEGG or MetaCyc, so a group may be only a fragment of its pathway.

- ATP + PRPP -> PPi + H+ + Phosphoribosyl-ATP in the cytosol. 1-(5-phospho-D-ribosyl)-ATP:diphosphate phospho-alpha-D-ribosyl-transferase (EC 2.4.2.17), encoded by bin32.fa_assembly.RAST.CDS.1996.
- H2O + Phosphoribosyl-ATP -> PPi + 2 H+ + Phosphoribosyl-AMP in the cytosol. Phosphoribosyl-ATP pyrophosphohydrolase (EC 3.6.1.31), encoded by bin32.fa_assembly.RAST.CDS.1994.
- H2O + Phosphoribosyl-AMP <-> phosphoribosylformiminoaicar-phosphate in the cytosol. 1-(5-phospho-D-ribosyl)-AMP 1,6-hydrolase (EC 3.5.4.19), encoded by bin32.fa_assembly.RAST.CDS.1994.
- H+ + phosphoribosylformiminoaicar-phosphate <-> phosphoribulosylformimino-AICAR-phosphate in the cytosol. N-(5'-Phospho-D-ribosylformimino)-5-amino-1- (5''-phospho-D-ribosyl)-4-imidazolecarboxamide ketol-isomerase (EC 5.3.1.16), encoded by bin32.fa_assembly.RAST.CDS.1994.
- L-Glutamine + phosphoribulosylformimino-AICAR-phosphate -> L-Glutamate + 2 H+ + D-erythro-imidazol-glycerol-phosphate + AICAR in the cytosol. Imidazole-glycerol-3-phosphate synthase (EC 2.4.2.-, 4.3.2.10, 4.1.3.-), encoded by bin32.fa_assembly.RAST.CDS.1900 and bin32.fa_assembly.RAST.CDS.273_mRNA and bin32.fa_assembly.RAST.CDS.1900_mRNA and bin32.fa_assembly.RAST.CDS.1901 and bin32.fa_assembly.RAST.CDS.1901_mRNA and bin32.fa_assembly.RAST.CDS.273.
- L-Glutamate + imidazole acetol-phosphate -> 2-Oxoglutarate + L-histidinol-phosphate in the cytosol. 5-Amino-2-oxopentanoate:2-oxoglutarate aminotransferase (EC 2.6.1.9), no gene assigned.
- H2O + L-histidinol-phosphate -> Phosphate + L-Histidinol in the cytosol. L-Histidinol-phosphate phosphohydrolase (EC 3.1.3.15), encoded by bin32.fa_assembly.RAST.CDS.1218 and bin32.fa_assembly.RAST.CDS.1218_mRNA.
- NAD + L-Histidinol <-> NADH + H+ + L-Histidinal in the cytosol. L-Histidinol:NAD+ oxidoreductase (EC 1.1.1.23), encoded by bin32.fa_assembly.RAST.CDS.1991_mRNA and bin32.fa_assembly.RAST.CDS.1991.
- H2O + NAD + L-Histidinal -> NADH + 2 H+ + L-Histidine in the cytosol. L-Histidinal:NAD+ oxidoreductase (EC 1.1.1.23), encoded by bin32.fa_assembly.RAST.CDS.1991_mRNA and bin32.fa_assembly.RAST.CDS.1991.
- D-erythro-imidazol-glycerol-phosphate -> H2O + imidazole acetol-phosphate in the cytosol. D-erythro-1-(Imidazol-4-yl)glycerol 3-phosphate hydro-lyase (EC 4.2.1.19), encoded by bin32.fa_assembly.RAST.CDS.1995 and bin32.fa_assembly.RAST.CDS.1995_mRNA.
- H2O + NAD + Imidazole acetaldehyde -> NADH + 2 H+ + 4-Imidazoleacetate in the cytosol. Imidazole acetaldehyde:NAD+ oxidoreductase (EC 1.2.1.3), encoded by bin32.fa_assembly.RAST.CDS.2000_mRNA and bin32.fa_assembly.RAST.CDS.2000.

Subsystem: Histidine metabolism